2-Acyl-sn-glycero-3-phosphoethanolamine (N-C14:0) metabolism (SMP0687126)

Organism: Cronobacter sakazakii ATCC BAA-894
Category: Metabolite Pathway / Metabolic
Propagated by homology from SMP0653515

Summary:
The metabolism of 1-Acyl-sn-glycero-3-phosphoethanolamine compounds represents a tightly coordinated sequence of biosynthetic and degradative processes that connect lipid metabolism with central carbon pathways such as glycolysis. The pathway typically begins with the formation of glycerol 3-phosphate, generated through the NADPH-dependent reduction of dihydroxyacetone phosphate (DHAP) by glycerol-3-phosphate dehydrogenase, linking the lipid pathway to glycolytic intermediates. This glycerol 3-phosphate then serves as a foundational scaffold for phospholipid biosynthesis. In the first acylation step, glycerol-3-phosphate acyltransferase transfers an acyl group from a corresponding acyl-CoA (such as lauroyl-, myristoyl-, or palmitoyl-CoA) to the sn-1 position, producing a lysophosphatidic acid (LysoPA) species. A second acyl chain, typically unsaturated, is added at the sn-2 position by 1-acylglycerol-3-phosphate O-acyltransferase, forming a fully acylated phosphatidic acid (PA). This PA is then activated by CDP-diglyceride synthetase using cytidine triphosphate (CTP) to yield CDP-diacylglycerol (CDP-DG), a key intermediate in the biosynthesis of phospholipids. Through the action of phosphatidylserine synthase, L-serine is incorporated to form phosphatidylserine (PS), which is subsequently decarboxylated by phosphatidylserine decarboxylase to produce phosphatidylethanolamine (PE). This PE can then undergo N-acylation of its ethanolamine headgroup, catalyzed by phospholipase A1, which transfers an additional acyl group (often saturated) from an acyl-CoA to form 1-Acyl-sn-glycero-3-phosphoethanolamine (N-acyl-PE). At this point, the N-acyl-PE molecule may function as a membrane-associated signaling or structural lipid. However, it can also be routed back into central metabolism. Glycerophosphoryl diester phosphodiesterase hydrolyzes the compound to yield 1-acyl-sn-glycerol 3-phosphate, ethanolamine, and a proton. The liberated ethanolamine is further catabolized by ethanolamine ammonia-lyase, which converts it into acetaldehyde and ammonia. Acetaldehyde is then oxidized by acetaldehyde dehydrogenase in the presence of NAD⁺ and Coenzyme A to form acetyl-CoA, a core metabolic intermediate that feeds directly into the TCA cycle or glycolysis via the acetyl-CoA.